Path2Models BMID000000142042: Benzoate degradation
Organism: Streptococcus gallolyticus (strain UCN34)
3 reactions and 4 genes.
The model assigns no subsystems; reactions are grouped by the KEGG pathway of their KEGG reaction, so a group may be only a fragment of its pathway. Arrows are two-way because the pipeline did not curate directions.

1. 4-Carboxymuconolactone carboxy-lyase, EC 4.1.1.44
   H(+) + 2-(carboxylatomethyl)-5-oxo-2,5-dihydro-2-furoate(2-) ⇌ CO(2) + 5-oxo-4,5-dihydro-2-furylacetate  (intracellular)
   Genes: GALLO_0906 or GALLO_0912
   KEGG R03470

2. acetaldehyde:NAD+ oxidoreductase (CoA-acetylating), EC 1.2.1.10
   H(+) + NADH(2-) + acetyl-CoA(4-) ⇌ CoA + acetaldehyde + NAD(+)  (intracellular)
   Genes: GALLO_0220
   KEGG R00228

3. R03966, EC 5.3.2.-, 5.3.2.6
   (3E)-2-oxohex-3-enedioate ⇌ (3E)-2-oxohex-3-enedioate  (intracellular)
   Genes: GALLO_1032
   KEGG R03966